Cardiolipin Biosynthesis CL(16:0/i-16:0/i-16:0/i-17:0) (SMP0208655)

Organism: Homo sapiens
Category: Metabolite Pathway / Metabolic

Summary:
Cardiolipin (CL) is an important component of the inner mitochondrial membrane where it constitutes about 20% of the total lipid composition. It is essential for the optimal function of numerous enzymes that are involved in mitochondrial energy metabolism (Wikipedia). Cardiolipin biosynthesis occurs mainly in the mitochondria, but there also exists an alternative synthesis route for CDP-diacylglycerol that takes place in the endoplasmic reticulum. This second route may supplement this pathway. All membrane-localized enzymes are coloured dark green in the image. First, dihydroxyacetone phosphate (or glycerone phosphate) from glycolysis is used by the cytosolic enzyme glycerol-3-phosphate dehydrogenase [NAD(+)] to synthesize sn-glycerol 3-phosphate. Second, the mitochondrial outer membrane enzyme glycerol-3-phosphate acyltransferase esterifies an acyl-group to the sn-1 position of sn-glycerol 3-phosphate to form 1-acyl-sn-glycerol 3-phosphate (lysophosphatidic acid or LPA). Third, the enzyme 1-acyl-sn-glycerol-3-phosphate acyltransferase converts LPA into phosphatidic acid (PA or 1,2-diacyl-sn-glycerol 3-phosphate) by esterifying an acyl-group to the sn-2 position of the glycerol backbone. PA is then transferred to the inner mitochondrial membrane to continue cardiolipin synthesis. Fourth, magnesium-dependent phosphatidate cytidylyltransferase catalyzes the conversion of PA into CDP-diacylglycerol. Fifth, CDP-diacylglycerol--glycerol-3-phosphate 3-phosphatidyltransferase synthesizes phosphatidylglycerophosphate (PGP). Sixth, phosphatidylglycerophosphatase and protein-tyrosine phosphatase dephosphorylates PGP to form phosphatidylglycerol (PG). Last, cardiolipin synthase catalyzes the synthesis of cardiolipin by transferring a phosphatidyl group from a second CDP-diacylglycerol to PG. It requires a divalent metal cation cofactor.

Reactions among these elements:
1. Dihydroxyacetone phosphate + NADH => Glycerol 3-phosphate + NAD; enzyme: Glycerol-3-phosphate dehydrogenase [NAD(+)], cytoplasmic (GPD1)

Proteins:
Glycerol-3-phosphate dehydrogenase [NAD(+)], cytoplasmic (GPD1, P21695); 1-Acyl-sn-glycerol-3-phosphate acyltransferase epsilon (AGPAT5, Q9NUQ2); Phosphatidate cytidylyltransferase 2 (CDS2, O95674); CDP-diacylglycerol--glycerol-3-phosphate 3-phosphatidyltransferase, mitochondrial (PGS1, Q32NB8); Phosphatidylglycerophosphatase and protein-tyrosine phosphatase 1 (PTPMT1, Q8WUK0); Cardiolipin synthase (CRLS1, Q9UJA2); Glycerol-3-phosphate acyltransferase

Genes in the diagram:
GPAM

Metabolites:
CDP-DG(i-16:0/i-17:0); Coenzyme A; Cytidine monophosphate; Cytidine triphosphate; Dihydroxyacetone phosphate; Glycerol 3-phosphate; Hydrogen Ion; Isohexadecanoyl-CoA; LysoPA(16:0/0:0); NAD; NADH; PG(16:0/16:0); Phosphate; Pyrophosphate; Water

References:
PMID 16678169, PMID 21173190, PMID 22409430, PMID 18238778, PMID 16460752, PMID 24549054, PMID 7772607, PMID 14702039, PMID 17974005